Cardiolipin Biosynthesis CL(18:2(9Z,12Z)/20:4(5Z,8Z,11Z,14Z)/20:4(5Z,8Z,11Z,14Z)/18:1(9Z)) (SMP0094931, PW095952)

Organism: Rattus norvegicus
Category: Metabolic

Description:
Cardiolipin (CL) is an important component of the inner mitochondrial membrane where it constitutes about 20% of the total lipid composition. It is essential for the optimal function of numerous enzymes that are involved in mitochondrial energy metabolism (Wikipedia). Cardiolipin biosynthesis occurs mainly in the mitochondria, but there also exists an alternative synthesis route for CDP-diacylglycerol that takes place in the endoplasmic reticulum. This second route may supplement this pathway. All membrane-localized enzymes are coloured dark green in the image. First, dihydroxyacetone phosphate (or glycerone phosphate) from glycolysis is used by the cytosolic enzyme glycerol-3-phosphate dehydrogenase [NAD(+)] to synthesize sn-glycerol 3-phosphate. Second, the mitochondrial outer membrane enzyme glycerol-3-phosphate acyltransferase esterifies an acyl-group to the sn-1 position of sn-glycerol 3-phosphate to form 1-acyl-sn-glycerol 3-phosphate (lysophosphatidic acid or LPA). Third, the enzyme 1-acyl-sn-glycerol-3-phosphate acyltransferase converts LPA into phosphatidic acid (PA or 1,2-diacyl-sn-glycerol 3-phosphate) by esterifying an acyl-group to the sn-2 position of the glycerol backbone. PA is then transferred to the inner mitochondrial membrane to continue cardiolipin synthesis. Fourth, magnesium-dependent phosphatidate cytidylyltransferase catalyzes the conversion of PA into CDP-diacylglycerol. Fifth, CDP-diacylglycerol--glycerol-3-phosphate 3-phosphatidyltransferase synthesizes phosphatidylglycerophosphate (PGP). Sixth, phosphatidylglycerophosphatase and protein-tyrosine phosphatase dephosphorylates PGP to form phosphatidylglycerol (PG). Last, cardiolipin synthase catalyzes the synthesis of cardiolipin by transferring a phosphatidyl group from a second CDP-diacylglycerol to PG. It requires a divalent metal cation cofactor.

Steps:
1. NADH + Dihydroxyacetone phosphate + Hydrogen Ion => NAD + Glycerol 3-phosphate; catalyst: Glycerol-3-phosphate dehydrogenase [NAD(+)], cytoplasmic (Gpd1l)
2. Linoleoyl-CoA + Glycerol 3-phosphate => Coenzyme A + LPA(18:2(9Z,12Z)/0:0); catalyst: Glycerol-3-phosphate acyltransferase 2, mitochondrial (Gpat2)
3. Arachidonyl-CoA + LPA(18:2(9Z,12Z)/0:0) => Coenzyme A + PA(18:2(9Z,12Z)/20:4(5Z,8Z,11Z,14Z)); catalyst: 1-acylglycerol-3-phosphate O-acyltransferase 1
4. Transport: PA(18:2(9Z,12Z)/20:4(5Z,8Z,11Z,14Z)) [Mitochondrial Outer Membrane] => PA(18:2(9Z,12Z)/20:4(5Z,8Z,11Z,14Z)) [Mitochondrial Inner Membrane]
5. Cytidine triphosphate + PA(18:2(9Z,12Z)/20:4(5Z,8Z,11Z,14Z)) => CDP-DG(18:2(9Z,12Z)/20:4(5Z,8Z,11Z,14Z)) + Pyrophosphate; catalyst: Phosphatidate cytidylyltransferase (Cds2); EC 2.7.7.41
6. CDP-DG(18:2(9Z,12Z)/20:4(5Z,8Z,11Z,14Z)) + Glycerol 3-phosphate => Cytidine monophosphate + PGP(18:2(9Z,12Z)/20:4(5Z,8Z,11Z,14Z)); catalyst: CDP-diacylglycerol--glycerol-3-phosphate 3-phosphatidyltransferase (Pgs1); EC 2.7.8.5
7. Water + PGP(18:2(9Z,12Z)/20:4(5Z,8Z,11Z,14Z)) => PG(18:2(9Z,12Z)/20:4(5Z,8Z,11Z,14Z)) + Phosphate; catalyst: Phosphatidylglycerophosphatase and protein-tyrosine phosphatase 1 (Ptpmt1)
8. CDP-DG(20:4(5Z,8Z,11Z,14Z)/18:1(9Z)) + PG(18:2(9Z,12Z)/20:4(5Z,8Z,11Z,14Z)) => Cytidine monophosphate + CL(18:2(9Z,12Z)/20:4(5Z,8Z,11Z,14Z)/20:4(5Z,8Z,11Z,14Z)/18:1(9Z)); catalyst: Cardiolipin synthase (CMP-forming) (Crls1)

Linked pathways:
Glycolysis via Dihydroxyacetone phosphate

Proteins:
Phosphatidate cytidylyltransferase (Cds2, G3V8W2); Phosphatidylglycerophosphatase and protein-tyrosine phosphatase 1 (Ptpmt1, G3V7B6); CDP-diacylglycerol--glycerol-3-phosphate 3-phosphatidyltransferase (Pgs1, D4A5W8); Cardiolipin synthase (CMP-forming) (Crls1, Q5U2V5); Glycerol-3-phosphate dehydrogenase [NAD(+)] (Gpd1l, D3ZAP9); Glycerol-3-phosphate acyltransferase 2, mitochondrial (Gpat2, D3ZI76); 1-acylglycerol-3-phosphate O-acyltransferase 1

Metabolites:
Arachidonyl-CoA; CDP-DG(18:2(9Z,12Z)/20:4(5Z,8Z,11Z,14Z)); CDP-DG(20:4(5Z,8Z,11Z,14Z)/18:1(9Z)); CL(18:2(9Z,12Z)/20:4(5Z,8Z,11Z,14Z)/20:4(5Z,8Z,11Z,14Z)/18:1(9Z)); Coenzyme A; Cytidine monophosphate; Cytidine triphosphate; Dihydroxyacetone phosphate; Glycerol 3-phosphate; Hydrogen Ion; LPA(18:2(9Z,12Z)/0:0); Linoleoyl-CoA; NAD; NADH; PA(18:2(9Z,12Z)/20:4(5Z,8Z,11Z,14Z)); PG(18:2(9Z,12Z)/20:4(5Z,8Z,11Z,14Z)); PGP(18:2(9Z,12Z)/20:4(5Z,8Z,11Z,14Z)); Phosphate; Pyrophosphate; Water